Cell wall biosynthesis in Escherichia coli p0305293 6
Subsystem of AGORA2 Escherichia coli p0305293 6, a genome-scale metabolic model of Escherichia coli p0305293 6, version 2.01. It holds 46 reactions and 24 genes.

1. Ethanolamine ammonia-lyase (ETHAAL), EC 4.3.1.7
   Ethanolamine => Acetaldehyde + Ammonium  (cytosol)
   Genes: ECP03052936_RS11600 or ECP03052936_RS11605

2. glucosamine-1-phosphate N-acetyltransferase (G1PACT), EC 2.3.1.157
   Acetyl-CoA + D-Glucosamine 1-phosphate => N-Acetyl-D-glucosamine 1-phosphate + CoA + H+  (cytosol)
   Genes: 1116094.3.3818_5_4.peg

3. glutamine synthetase (uaaAgld) (GLNSP1), EC 6.3.1.2
   ATP + Ammonium + Undecaprenyl-diphospho-N-acetylmuramoyl-(N-acetylglucosamine)-L-alanyl-D-glutamyl-L-lysyl-D-alanyl-D-alanine => ADP + H+ + phosphate + Undecaprenyl-diphospho-N-acetylmuramoyl-(N-acetylglucosamine)-L-alanyl-D-glutaminyl-L-lysyl-D-alanyl-D-alanine  (cytosol)
   Genes: ECP03052936_RS04775

4. 3-hydroxybutyryl-CoA dehydrogenase (HBCD), EC 1.1.1.157
   3-hydroxyadipyl-CoA + NAD+ => 2 H+ + NADH + 3-Oxoadipyl-CoA  (cytosol)

5. Hexadecanoyl(palmitoyl)-glycerol-3-phosphate O-acyltransferase (HDG3PACT)
   Glycerol 3-phosphate + fa6coa,Iso-C16:0 CoA Isohexadecanoyl-CoA <=> 1-hexadecanoyl-sn-glycerol 3-phosphate + CoA  (cytosol)
   Genes: ECP03052936_RS03895 or (ECP03052936_RS17860 and ECP03052936_RS08370)

6. phosphoglucosamine mutase (PGAMT), EC 5.4.2.10
   D-Glucosamine 1-phosphate <=> D-Glucosamine 6-phosphate  (cytosol)
   Genes: 1116094.3.3296_3.peg

7. Polyglycerol-phosphate alpha-glucosyltransferase (PGPGT)
   Prenol-45n teichoic acid + 45 UDPglucose <=> 45 H+ + Prenol-45n teichoic acid-glucose substituted + 45 UDP  (cytosol)
   Genes: ECP03052936_RS01210

8. Stearoyl-glycerol-3-phosphate O-acyltransferase (SGAT)
   Glycerol 3-phosphate + Stearoyl-CoA (n-C18:0CoA) => 1-octadecanoyl-sn-glycerol 3-phosphate + CoA  (cytosol)
   Genes: ECP03052936_RS03895 or (ECP03052936_RS17860 and ECP03052936_RS08370)

9. Tetradecanoyl-CoA(myristoyl)-glycerol-3-phosphate O-acyltransferase (TDG3PACT)
   Glycerol 3-phosphate + Tetradecanoyl-CoA (n-C14:0CoA) <=> 1-tetradecanoyl-sn-glycerol 3-phosphate + CoA  (cytosol)
   Genes: ECP03052936_RS03895 or (ECP03052936_RS17860 and ECP03052936_RS08370)

10. dTDP-4-amino-4,6-dideoxy-D-glucose transaminase (TDPAGTA), EC 2.6.1.59
   dTDP-4-dehydro-6-deoxy-alpha-D-glucose(2-) + L-glutamate => 2-Oxoglutarate + dTDP-4-amino-4,6-dideoxy-D-galactose  (cytosol)
   Genes: ECP03052936_RS05135

11. dTDP-4-amino-4,6-dideoxy-D-glucose acetyltransferase (TDPADGAT), EC 2.3.1.210
   Acetyl-CoA + dTDP-4-amino-4,6-dideoxy-D-galactose => CoA + dTDP-4-acetamido-4,6-dideoxy-D-galactose + H+  (cytosol)
   Genes: ECP03052936_RS05140

12. DTDP-4-Dehydrorhamnose 3, 5-Epimerase (TDPDRE), EC 5.1.3.13
   dTDP-4-dehydro-6-deoxy-alpha-D-glucose(2-) => dTDP-4-dehydro-6-deoxy-L-mannose(2-)  (cytosol)
   Genes: ECP03052936_RS13385

13. Myristoyl-lipoteichoic acid synthesis n=24 linked glucose substituted (TECA2S140)
   Myristoyllipoteichoic acid (n=24), linked, unsubstituted + 24 UDPglucose <=> 24 H+ + Myristoyllipoteichoic acid (n=24), linked, glucose substituted + 24 UDP  (cytosol)
   Genes: ECP03052936_RS01210

14. Palmitoyl-lipoteichoic acid synthesis n=24 linked glucose substituted (TECA2S160)
   Palmitoyllipoteichoic acid (n=24), linked, unsubstituted + 24 UDPglucose <=> 24 H+ + Palmitoyllipoteichoic acid (n=24), linked, glucose substituted + 24 UDP  (cytosol)
   Genes: ECP03052936_RS01210

15. Stearoyl-lipoteichoic acsd synthesis n=24 linked glucose substituted (TECA2S180)
   Stearoyllipoteichoic acid (n=24), linked, unsubstituted + 24 UDPglucose <=> 24 H+ + Stearoyllipoteichoic acid (n=24), linked, glucose substituted + 24 UDP  (cytosol)
   Genes: ECP03052936_RS01210

16. Anteisopentadecanoyl-lipoteichoic acid synthesis n=24 linked glucose substituted (TECA2SAI15)
   Anteisopentadecanoyllipoteichoic acid (n=24), linked, unsubstituted + 24 UDPglucose <=> Anteisopentadecanoyllipoteichoic acid (n=24), linked, glucose substituted + 24 H+ + 24 UDP  (cytosol)
   Genes: ECP03052936_RS01210

17. Anteisoheptadecanoyl-lipoteichoic acid synthesis n=24 linked glucose substituted (TECA2SAI17)
   Anteisoheptadecanoyllipoteichoic acid (n=24), linked, unsubstituted + 24 UDPglucose <=> Anteisoheptadecanoyllipoteichoic acid (n=24), linked, glucose substituted + 24 H+ + 24 UDP  (cytosol)
   Genes: ECP03052936_RS01210

18. Isotetradecanoyl-lipoteichoic acid synthesis n=24 linked glucose substituted (TECA2SI14)
   Isotetradecanoyllipoteichoic acid (n=24), linked, unsubstituted + 24 UDPglucose <=> 24 H+ + Isotetradecanoyllipoteichoic acid (n=24), linked, glucose substituted + 24 UDP  (cytosol)
   Genes: ECP03052936_RS01210

19. Isopentadecanoyl-lipoteichoic acid synthesis n=24 linked glucose substituted (TECA2SI15)
   Isopentadecanoyllipoteichoic acid (n=24), linked, unsubstituted + 24 UDPglucose <=> 24 H+ + Isopentadecanoyllipoteichoic acid (n=24), linked, glucose substituted + 24 UDP  (cytosol)
   Genes: ECP03052936_RS01210

20. Isohexadecanoyl-lipoteichoic acid synthesis n=24 linked glucose substituted (TECA2SI16)
   Isohexadecanoyllipoteichoic acid (n=24), linked, unsubstituted + 24 UDPglucose <=> 24 H+ + Isohexadecanoyllipoteichoic acid (n=24), linked, glucose substituted + 24 UDP  (cytosol)
   Genes: ECP03052936_RS01210

21. Isoheptadecanoyl-lipoteichoic acid synthesis n=24 linked glucose substituted (TECA2SI17)
   Isoheptadecanoyllipoteichoic acid (n=24), linked, unsubstituted + 24 UDPglucose <=> 24 H+ + Isoheptadecanoyllipoteichoic acid (n=24), linked, glucose substituted + 24 UDP  (cytosol)
   Genes: ECP03052936_RS01210

22. myristoyl-lipoteichoic acid synthesis (n=24), linked, N-acetylglucosamine substituted (TECA5S140), EC 2.7.8.-
   Myristoyllipoteichoic acid (n=24), linked, unsubstituted + 24 UDP-N-acetyl-alpha-D-glucosamine(2-) <=> 24 H+ + Myristoyllipoteichoic acid (n=24), linked, N-acetyl-D-glucosamine + 24 UDP  (cytosol)
   Genes: ECP03052936_RS05170

23. palmitoyl-lipoteichoic acid synthesis (n=24), linked, N-acetylglucosamine substituted (TECA5S160), EC 2.7.8.-
   Palmitoyllipoteichoic acid (n=24), linked, unsubstituted + 24 UDP-N-acetyl-alpha-D-glucosamine(2-) <=> 24 H+ + Palmitoyllipoteichoic acid (n=24), linked, N-acetyl-D-glucosamine + 24 UDP  (cytosol)
   Genes: ECP03052936_RS05170

24. stearoyl-lipoteichoic acid synthesis (n=24), linked, N-acetylglucosamine substituted (TECA5S180), EC 2.7.8.-
   Stearoyllipoteichoic acid (n=24), linked, unsubstituted + 24 UDP-N-acetyl-alpha-D-glucosamine(2-) <=> 24 H+ + Stearoyllipoteichoic acid (n=24), linked, N-acetyl-D-glucosamine + 24 UDP  (cytosol)
   Genes: ECP03052936_RS05170

25. anteisopentadecanoyl-lipoteichoic acid synthesis (n=24), linked, N-acetylglucosamine substituted (TECA5SAI15), EC 2.7.8.-
   Anteisopentadecanoyllipoteichoic acid (n=24), linked, unsubstituted + 24 UDP-N-acetyl-alpha-D-glucosamine(2-) <=> Anteisopentadecanoyllipoteichoic acid (n=24), linked, N-acetyl-D-glucosamine + 24 H+ + 24 UDP  (cytosol)
   Genes: ECP03052936_RS05170

26. anteisoheptadecanoyl-lipoteichoic acid synthesis (n=24), linked, N-acetylglucosamine substituted (TECA5SAI17), EC 2.7.8.-
   Anteisoheptadecanoyllipoteichoic acid (n=24), linked, unsubstituted + 24 UDP-N-acetyl-alpha-D-glucosamine(2-) <=> Anteisoheptadecanoyllipoteichoic acid (n=24), linked, N-acetyl-D-glucosamine + 24 H+ + 24 UDP  (cytosol)
   Genes: ECP03052936_RS05170

27. isotetradecanoyl-lipoteichoic acid synthesis (n=24), linked, N-acetylglucosamine substituted (TECA5SI14), EC 2.7.8.-
   Isotetradecanoyllipoteichoic acid (n=24), linked, unsubstituted + 24 UDP-N-acetyl-alpha-D-glucosamine(2-) <=> 24 H+ + Isotetradecanoyllipoteichoic acid (n=24), linked, N-acetyl-D-glucosamine + 24 UDP  (cytosol)
   Genes: ECP03052936_RS05170

28. isopentadecanoyl-lipoteichoic acid synthesis (n=24), linked, N-acetylglucosamine substituted (TECA5SI15), EC 2.7.8.-
   Isopentadecanoyllipoteichoic acid (n=24), linked, unsubstituted + 24 UDP-N-acetyl-alpha-D-glucosamine(2-) <=> 24 H+ + Isopentadecanoyllipoteichoic acid (n=24), linked, N-acetyl-D-glucosamine + 24 UDP  (cytosol)
   Genes: ECP03052936_RS05170

29. isohexadecanoyl-lipoteichoic acid synthesis (n=24), linked, N-acetylglucosamine substituted (TECA5SI16), EC 2.7.8.-
   Isohexadecanoyllipoteichoic acid (n=24), linked, unsubstituted + 24 UDP-N-acetyl-alpha-D-glucosamine(2-) <=> 24 H+ + Isohexadecanoyllipoteichoic acid (n=24), linked, N-acetyl-D-glucosamine + 24 UDP  (cytosol)
   Genes: ECP03052936_RS05170

30. isoheptadecanoyl-lipoteichoic acid synthesis (n=24), linked, N-acetylglucosamine substituted (TECA5SI17), EC 2.7.8.-
   Isoheptadecanoyllipoteichoic acid (n=24), linked, unsubstituted + 24 UDP-N-acetyl-alpha-D-glucosamine(2-) <=> 24 H+ + Isoheptadecanoyllipoteichoic acid (n=24), linked, N-acetyl-D-glucosamine + 24 UDP  (cytosol)
   Genes: ECP03052936_RS05170

31. UDP-N-acetylenolpyruvoylglucosamine reductase (UAPGR), EC 1.1.1.158
   H+ + NADPH + UDP-N-acetyl-3-O-(1-carboxyvinyl)-D-glucosamine => NADP+ + UDP-N-acetylmuramate  (cytosol)
   Genes: ECP03052936_RS04240

32. UDP-N-acetylmuramoyl-L-alanine synthetase (UAMAS), EC 6.3.2.8
   L-alanine + ATP + UDP-N-acetylmuramate => ADP + H+ + phosphate + UDP-N-acetylmuramoyl-L-alanine  (cytosol)
   Genes: ECP03052936_RS22765

33. UDP-N-acetylmuramoyl-L-alanyl-D-glutamate synthetase (UAMAGS), EC 6.3.2.9
   ATP + D-Glutamate + UDP-N-acetylmuramoyl-L-alanine => ADP + H+ + phosphate + UDP-N-acetylmuramoyl-L-alanyl-D-glutamate  (cytosol)
   Genes: ECP03052936_RS22780

34. UDP-N-acetylmuramoyl-L-alanyl-D-glutamyl-meso-2,6-diaminopimelate synthetase (UAAGDS), EC 6.3.2.13
   meso-2,6-Diaminoheptanedioate + ATP + UDP-N-acetylmuramoyl-L-alanyl-D-glutamate => ADP + H+ + phosphate + UDP-N-acetylmuramoyl-L-alanyl-D-gamma-glutamyl-meso-2,6-diaminopimelate  (cytosol)
   Genes: ECP03052936_RS22795

35. UDP-N-acetylmuramoyl-L-alanyl-D-glutamyl-meso-2,6-diaminopimeloyl-D-alanyl-D-alanine synthetase (UGMDDS), EC 6.3.2.15
   D-Alanyl-D-alanine + ATP + UDP-N-acetylmuramoyl-L-alanyl-D-gamma-glutamyl-meso-2,6-diaminopimelate => ADP + H+ + phosphate + UDP-N-acetylmuramoyl-L-alanyl-D-glutamyl-meso-2,6-diaminopimeloyl-D-alanyl-D-alanine  (cytosol)

36. phospho-N-acetylmuramoyl-pentapeptide-transferase (meso-2,6-diaminopimelate) (PAPPT3), EC 2.7.8.13
   Undecaprenyl phosphate + UDP-N-acetylmuramoyl-L-alanyl-D-glutamyl-meso-2,6-diaminopimeloyl-D-alanyl-D-alanine => Undecaprenyl-diphospho-N-acetylmuramoyl-L-alanyl-D-glutamyl-meso-2,6-diaminopimeloyl-D-alanyl-D-alanine + UMP  (cytosol)
   Genes: ECP03052936_RS22785

37. UDP-N-acetylglucosamine-N-acetylmuramyl-(pentapeptide)pyrophosphoryl-undecaprenol N-acetylglucosamine transferase (UAGPT3), EC 2.4.1.227
   UDP-N-acetyl-alpha-D-glucosamine(2-) + Undecaprenyl-diphospho-N-acetylmuramoyl-L-alanyl-D-glutamyl-meso-2,6-diaminopimeloyl-D-alanyl-D-alanine => H+ + Undecaprenyl-diphospho-N-acetylmuramoyl-(N-acetylglucosamine)-L-ala-D-glu-meso-2,6-diaminopimeloyl-D-ala-D-ala + UDP  (cytosol)
   Genes: ECP03052936_RS22770

38. glutamine synthetase (uaagmda) (GLNSP3), EC 6.3.1.2
   ATP + Ammonium + Undecaprenyl-diphospho-N-acetylmuramoyl-(N-acetylglucosamine)-L-ala-D-glu-meso-2,6-diaminopimeloyl-D-ala-D-ala => ADP + H+ + phosphate + Undecaprenyl-diphospho-N-acetylmuramoyl-(N-acetylglucosamine)-L-alanyl-D-glutaminyl-meso-2,6-diaminopimeloyl-D-alanyl-D-alanine  (cytosol)
   Genes: ECP03052936_RS04775

39. Peptidoglycan subunit synthesis (PEPGLY)
   Peptidoglycan polymer (n-1 subunits) + H+ + Undecaprenyl-diphospho-N-acetylmuramoyl-(N-acetylglucosamine)-L-ala-D-glu-meso-2,6-diaminopimeloyl-D-ala-D-ala => Peptidoglycan polymer (n subunits) + CO2 + Undecaprenyl diphosphate  (cytosol)
   Genes: ECP03052936_RS22490 or ECP03052936_RS07075

40. undecaprenyl-diphosphatase (UDCPDP), EC 3.6.1.27
   H2O + Undecaprenyl diphosphate => H+ + phosphate + Undecaprenyl phosphate  (cytosol)
   Genes: ECP03052936_RS08380

41. UDP-N-acetylglucosamine:undecaprenylphosphate N-acetylglucosamine -1-phosphate transferase (ACGAMT), EC 2.7.8.33
   UDP-N-acetyl-alpha-D-glucosamine(2-) + Undecaprenyl phosphate => UMP + Undecaprenyl diphospho N-acetyl-glucosamine  (cytosol)
   Genes: ECP03052936_RS05170

42. phospho-N-acetylmuramoyl-pentapeptide-transferase (gamma-glutamate) (PAPPT2), EC 2.7.8.13
   UDP-N-acetylmuramoyl-L-alanyl-gamma-D-glutamyl-L-lysyl-D-alanyl-D-alanine + Undecaprenyl phosphate => Undecaprenyl-diphospho-N-acetylmuramoyl-L-alanyl-gamma-D-glutamyl-L-lysyl-D-alanyl-D-alanine + UMP  (cytosol)
   Genes: ECP03052936_RS22785

43. UDP-N-acetylglucosamine-N-acetylmuramyl-(pentapeptide)pyrophosphoryl-undecaprenol N-acetylglucosamine transferase (UAGPT2), EC 2.4.1.227
   Undecaprenyl-diphospho-N-acetylmuramoyl-L-alanyl-gamma-D-glutamyl-L-lysyl-D-alanyl-D-alanine + UDP-N-acetyl-alpha-D-glucosamine(2-) => H+ + Undecaprenyl-diphospho-N-acetylmuramoyl-(N-acetylglucosamine)-L-alanyl-gamma-D-glutamyl-L-lysyl-D-alanyl-D-alanine + UDP  (cytosol)
   Genes: ECP03052936_RS22770

44. glutamine synthetase (uaaGgla) (GLNSP2), EC 6.3.1.2
   ATP + Ammonium + Undecaprenyl-diphospho-N-acetylmuramoyl-(N-acetylglucosamine)-L-alanyl-gamma-D-glutamyl-L-lysyl-D-alanyl-D-alanine => ADP + H+ + phosphate + Undecaprenyl-diphospho-N-acetylmuramoyl-(N-acetylglucosamine)-L-alanyl-D-isoglutaminyl-L-lysyl-D-alanyl-D-alanine  (cytosol)
   Genes: ECP03052936_RS04775

45. Undecaprenyl diphosphate synthase (UDCPDPS), EC 2.5.1.31
   Farnesyl diphosphate + 8 Isopentenyl diphosphate => 8 Diphosphate + Undecaprenyl diphosphate  (cytosol)
   Genes: ECP03052936_RS22375

46. URFGTT, EC 2.1.1.-
   2-Octaprenyl-6-methoxy-1,4-benzoquinone + S-Adenosyl-L-methionine => 2-Octaprenyl-3-methyl-6-methoxy-1,4-benzoquinone + S-Adenosyl-L-homocysteine + H+  (cytosol)
   Genes: 1116094.3.3907_13.peg

Genes: ECP03052936_RS05170, ECP03052936_RS11600, ECP03052936_RS11605, 1116094.3.3818_5_4.peg, ECP03052936_RS04775, ECP03052936_RS03895, ECP03052936_RS17860, ECP03052936_RS08370, ECP03052936_RS22785, ECP03052936_RS22490, ECP03052936_RS07075, 1116094.3.3296_3.peg, ECP03052936_RS01210, ECP03052936_RS05140, ECP03052936_RS05135, ECP03052936_RS13385, ECP03052936_RS22795, ECP03052936_RS22770, ECP03052936_RS22780, ECP03052936_RS22765, ECP03052936_RS04240, ECP03052936_RS08380, ECP03052936_RS22375, 1116094.3.3907_13.peg